Reactions with no subsystem in Staphylococcus sp. SM3655
Subsystem of 2807625.3 (emmamglass/PATHGENN), a genome-scale metabolic model of Staphylococcus sp. SM3655. It holds 99 reactions and 122 genes.
Identifiers like bfs:BF9343_2695 are KEGG genes, often of other species, which seem to stand in for this genome's matching genes.

1. UDP-glucose:ditrans,octacis-undecaprenyl-phosphate glucose phosphotransferase, EC 2.7.8.31
   (2Z,6Z,10Z,14Z,18Z,22Z,26Z,30Z,34E,38E)-3,7,11,15,19,23,27,31,35,39,43-undecamethyltetratetraconta-2,6,10,14,18,22,26,30,34,38,42-undecaen-1-yl phosphate + UDP-glucose ⇌ alpha-D-Glucopyranosyl-diphospho-ditrans,octacis-undecaprenol + UMP  (cytosol)
   Genes: bfs:BF9343_2695 or pbor:BSF38_00473

2. 2-oxoglutarate synthase, EC 1.2.7.3
   Succinyl-CoA + CO2 + H+ + Reducedferredoxin ⇌ 2-Oxoglutarate + CoA + Oxidizedferredoxin  (cytosol)
   Genes: sau:SA1132 or sau:SA1131

3. glutathione-disulfide reductase, EC 1.8.1.7
   NADH + H+ + Oxidized glutathione ⇌ NAD + 2 GSH  (cytosol)
   Genes: llm:llmg_2331 or suw:SATW20_00550

4. (S)-2-Aceto-2-hydroxybutanoate pyruvate-lyase (carboxylating), EC 2.2.1.6
   2-Oxobutyrate + 2-Hydroxyethyl-ThPP ⇌ 2-Aceto-2-hydroxybutanoate + TPP  (cytosol)
   Genes: sac:SACOL2043 or sud:ST398NM01_2268 or sau:SA1860

5. (S)-2-Acetolactate pyruvate-lyase (carboxylating), EC 2.2.1.6
   2-Hydroxyethyl-ThPP + Pyruvate ⇌ TPP + (2S)-2-hydroxy-2-methyl-3-oxobutanoate  (cytosol)
   Genes: sac:SACOL2043 or sud:ST398NM01_2268 or sau:SA1860

6. 2-Acetolactate pyruvate-lyase (carboxylating), EC 2.2.1.6
   Pyruvate + 2-Hydroxyethyl-ThPP ⇌ TPP + ALCTT  (cytosol)
   Genes: sac:SACOL2043 or sud:ST398NM01_2268 or sau:SA1860

7. Fructokinase, EC 2.7.1.1, 2.7.1.4
   ATP + D-Fructose ⇌ D-fructose-6-phosphate + ADP + H+  (cytosol)
   Genes: sam:MW1964

8. Purine-Nucleoside:Phosphate Ribosyltransferase, EC 2.4.2.1
   Purine + Ribose 1-phosphate → Nebularine + Phosphate  (cytosol)
   Genes: sau:SA0131 or sau:SA1940

9. Methanol Hydrogen Peroxide Oxidoreductase, EC 1.11.1.21, 1.11.1.6, 1.11.1.7
   H2O2 + Methanol → Formaldehyde + 2 H2O  (cytosol)
   Genes: sau:SA1170 or rsa:RSal33209_0845

10. Pled, EC 2.7.7.65
   2 GTP ⇌ cdiGMP + 2 PPi + 2 H+  (cytosol)
   Genes: wen:wHa_01880 or rir:BN877_I1276 or gtl:EP073_00665 or emt:CPZ25_011810 or apai:APAC_0499 or mev:Metev_1159 or hmr:Hipma_0333 or tjr:TherJR_1765 or cad:Curi_c28900 or mzi:HWN40_09105

11. tRNA-guanine:queuine tRNA-ribosyltransferase, EC 2.4.2.29
   Base Q + tRNA guanine ⇌ tRNA queuine + Guanine  (cytosol)
   Genes: sau:SA1465 or psf:PSE_3210

12. 2-Propyn-1-al:NAD+ oxidoreductase, EC 1.2.1.3
   2-Propyn-1-al + H2O + NAD ⇌ Propynoate + NADH + 2 H+  (cytosol)
   Genes: sam:MW1861 or sau:SA0162 or sam:MW2046

13. NADH:(quinone-acceptor) oxidoreductase, EC 1.6.5.2
   Vitamin K + NADH + H+ ⇌ Reduced Vitamin K + NAD  (cytosol)
   Genes: bmyo:BG05_2706 or pdh:B9T62_06150 or swa:A284_10550 or mii:BTJ40_11310

14. 3'(2'),5'-BISPHOSPHATE-NUCLEOTIDASE-RXN, EC 3.1.3.7
   H2O + Adenosine 3-5-bisphosphate → Phosphate + AMP  (cytosol)
   Genes: dat:HRM2_10850 or aae:aq_1630 or kst:KSMBR1_2007 or suz:MS7_1710

15. O3-Acetyl-L-serine acetate-lyase (adding hydrogen sulfide), EC 2.5.1.47, 2.5.1.49
   H2S2O3 + O-Acetyl-L-serine + trdrd ⇌ Sulfite + Acetate + H+ + L-Cysteine + trdox  (cytosol)
   Genes: carc:NY10_1407 or sesp:BN6_39490 or sau:SA0471

16. Hydrogen Sulfide Nadp Oxidoreductase
   3 H2O + NADP + H2S ⇌ NADPH + 5 H+ + Sulfite  (cytosol)
   Genes: suu:M013TW_2598 or bmyc:DJ92_1849

17. O-Succinylhomoserine (Thiol)-Lyase, EC 2.5.1.48
   L-Cysteine + O-Succinyl-L-homoserine → Cystathionine + Succinate + H+  (cytosol)
   Genes: saun:SAKOR_00356

18. thiazole synthesis from xylulose
   1-Deoxy-D-xylulose + L-Tyrosine + L-Cysteine → 4-Hydroxy-benzylalcohol + H2O + CO2 + NH3 + Pyruvate + 2 H+ + 4-Methyl-5--2-hydroxyethyl-thiazole  (cytosol)

19. PYRUVATEDECARB-RXN, EC 1.2.4.1
   Pyruvate + H+ + Lipoamide → CO2 + S-Acetyldihydrolipoamide  (cytosol)
   Genes: sau:SA0943-1 or sau:SA0944

20. Hypothetical enzyme
   H2O + Pyruvate + H+ + Glyceraldehyde3-phosphate → Phosphate + CO2 + 1-Deoxy-D-xylulose  (cytosol)

21. 4-hydroxy-benzyl-alcohol dehydrogenase
   NAD + 4-Hydroxy-benzylalcohol → p-Hydroxybenzaldehyde + NADH + H+  (cytosol)

22. Protein biosynthesis
   0.5 L-Alanine + 0.25 L-Arginine + 0.5 L-Asparagine + 0.5 L-Aspartate + 0.05 L-Cysteine + 0.25 L-Glutamine + 0.5 L-Glutamate + 0.5 Glycine + 0.05 L-Histidine + 0.5 L-Isoleucine + 0.5 L-Leucine + 0.5 L-Lysine + 0.25 L-Methionine + 0.5 L-Phenylalanine + 0.25 L-Proline + 0.5 L-Serine + 0.5 L-Threonine + 0.05 L-Tryptophan + 0.25 L-Tyrosine + 0.5 L-Valine + H2O + 20 ATP → Protein biosynthesis + 20 ADP + 20 Phosphate  (cytosol)

23. Biomass Reaction
   0.4 Protein biosynthesis + 0.15 RNA transcription + 0.05 DNA replication + 0.05 Lipid + 0.2 Cell Wall polymer + 0.2 Cofactor Pool + 20 H2O + 20 ATP → Biomass + 20 ADP + 20 Phosphate  (cytosol)

24. [enzyme]-S-sulfanylcysteine:tRNA-uridine sulfurtransferase(ATP-hydrolysing), EC 2.8.1.4
   tRNA uridine + C15812 + ATP ⇌ tRNA containing s2U + C15811 + PPi + AMP  (cytosol)
   Genes: fph:Fphi_1863 or sam:MW1571

25. N-Acetylmuramoyl-Ala amidohydrolase, EC 3.5.1.28
   N-Acetylmuramoyl-Ala + H2O ⇌ N-Acetyl-D-muramoate + L-Alanine  (cytosol)
   Genes: slg:SLGD_02235 or thl:TEH_17920 or cdj:BFC22_03470 or bcy:Bcer98_3449 or dpm:FNV33_04275 or tpz:Tph_c18470 or lbh:Lbuc_1998 or sau:SA1458 or dfg:B0537_14065

26. CTP:tRNA cytidylyltransferase, EC 2.7.7.72
   CTP + tRNA with a 3' cytidine ⇌ tRNA with a 3' CC + PPi + H+  (cytosol)
   Genes: dak:DaAHT2_2074 or sau:SA1290 or taci:TDSAC_1224

27. ATP:tRNA adenylyltransferase, EC 2.7.7.72
   tRNA with a 3' CC + ATP ⇌ tRNA with a 3' CCA end + PPi + H+  (cytosol)
   Genes: dak:DaAHT2_2074 or sau:SA1290 or taci:TDSAC_1224

28. Glycodeoxycholate amidohydrolase, EC 3.5.1.24
   Glycodeoxycholate + H2O ⇌ Deoxycholate + Glycine  (cytosol)
   Genes: cbb:CLD_2374

29. Taurodeoxycholate amidohydrolase, EC 3.5.1.24
   Taurodeoxycholate + H2O ⇌ Taurine + Deoxycholate  (cytosol)
   Genes: cbb:CLD_2374

30. Acylphosphatase, EC 3.6.1.7
   H2O + 1,3-Bisphospho-D-glycerate → 3-Phosphoglycerate + Phosphate + H+  (cytosol)
   Genes: sau:SA1236

31. acetyl-CoA:phosphinothricin N-acetyltransferase, EC 2.3.1.183
   L-2-Amino-4-(hydroxymethylphosphinyl)butanoate + Acetyl-CoA ⇌ N-Acetylphinothricin + CoA + H+  (cytosol)
   Genes: mmw:Mmwyl1_0493

32. Monocarboxylic acid amide amidohydrolase, EC 3.5.1.4
   Monocarboxylic acid amide + H2O ⇌ NH3 + Carboxylic acid  (cytosol)
   Genes: vei:Veis_0353 or lagg:B0E33_10030

33. UDP-N-acetyl-D-glucosamine:protein-O-beta-N-acetyl-D-glucosaminyl transferase, EC 2.4.1.255
   [Protein]-L-serine + UDP-N-acetylglucosamine ⇌ [Protein]-3-O-(N-acetyl-D-glucosaminyl)-L-serine + UDP  (cytosol)
   Genes: dfs:HGD76_03640 or cyc:PCC7424_2942

34. ATP:adenylylsulfate 3'-phosphotransferase, EC 2.7.1.25
   Adenylylselenate + ATP ⇌ 3'-Phosphoadenylylselenate + ADP + H+  (cytosol)
   Genes: aoz:HUE56_19560 or pmob:HG718_01310 or pcay:FRD00_13355 or bju:BJ6T_83700 or gur:Gura_3828

35. 6-Phospho-Beta-D-Glucosyl-(1->4)-D-Glucose 6-Phosphoglucohydrolase, EC 3.2.1.86
   cellobiose 6-phoshate + H2O ⇌ beta-D-Glucose + beta-D-Glucose 6-phosphate  (cytosol)
   Genes: sac:SACOL0251

36. R05617_c
   14 Farnesylfarnesylgeraniol + 37 1-4-Dihydroxy-2-naphthoate ⇌ 47 2dmmq7 + 27 CO2 + 14 PPi + 135 H+  (cytosol)
   Genes: sau:SA0894

37. 4-(phosphonooxy)threonine:NAD oxidoreductase, EC 1.1.1.262
   NAD + 4-(Phosphonooxy)-threonine → NADH + CO2 + 3-Amino-2-oxopropyl phosphate  (cytosol)
   Genes: rhj:HZY79_12550

38. dTDPglucose 4-epimerase, EC 5.1.3.2
   dTDPglucose ⇌ dTDP-galactose  (cytosol)
   Genes: suz:MS7_0156 or nid:NPIRD3C_0021 or puv:PUV_23990 or sau:SA0123 or fra:Francci3_0224 or baco:OXB_0094

39. ATP:N-acetyl-D-glucosamine 1-phosphotransferase, EC 2.7.1.162
   N-Acetyl-beta-D-glucosamine + ATP ⇌ 2-acetamido-2-deoxy-1-O-phosphonato-alpha-D-glucopyranose + ADP + H+  (cytosol)
   Genes: metg:HT051_00430 or pmz:HMPREF0659_A5818

40. 1.3.1.10-RXN, EC 1.3.1.104, 1.3.1.39
   Acyl-[acyl-carrier protein] + NADP ⇌ trans-2,3-Dehydroacyl-[acyl-carrier protein] + NADPH + H+  (cytosol)
   Genes: sau:SA0869

41. 2-dehydro-L-idonate:NADP+ 5-oxidoreductase, EC 1.1.1.274
   2-Dehydro-D-galactonate + NADP ⇌ 2,5-diketo-D-gluconate + NADPH + H+  (cytosol)
   Genes: sav:SAV2200 or arm:ART_3754 or req:REQ_12270

42. Nitrite:(acceptor) oxidoreductase, EC 1.7.99.4
   2 Cytochrome c3+ + H2O + Nitrite ⇌ 2 Cytochrome c2+ + Nitrate + 3 H+  (cytosol)
   Genes: elp:P12B_c1661 or sam:MW2318 or sue:SAOV_2442c or sac:SACOL2392

43. Protein N6 Octanoyl Lysine Sulfur Sulfurtransferase
   2 S + Protein N6-(octanoyl)lysine + S-Adenosyl-L-methionine ⇌ L-Methionine + H+ + 5'-Deoxyadenosine + Protein N6-(lipoyl)lysine  (cytosol)
   Genes: sau:SA0785

44. 4,4'-Diapophytoene:Fad Oxidoreductase, EC 1.3.8.2
   (4E,6E,8E,10E,12E,14E,16E,18E,20E)-2,6,10,15,19,23-hexamethyltetracosa-2,4,6,8,10,12,14,16,18,20,22-undecaene + 4 FADH2 → 4 FAD + Dehydrosqualene  (cytosol)
   Genes: sau:SA2348

45. Atp:L-Selenomethione S-Adenosyltransferase, EC 2.5.1.6
   H2O + ATP + Selenomethionine ⇌ Se-Adenosylselenomethionine + Phosphate + PPi + H+  (cytosol)
   Genes: sam:MW1728

46. menaquinol:O2 oxidoreductase (H+-transporting), EC 1.10.3.12
   O2 + 2 Menaquinol ⇌ 2 H2O + 2 mql7  (cytosol)
   Genes: sau:SA0911 or sau:SA0912 or sau:SA0910 or sau:SA0913

47. Malate Oxidase, EC 1.1.3.3
   O2 + L-Malate → H2O2 + Oxaloacetate  (cytosol)
   Genes: sau:SA2400 or sau:SA2155

48. rxn03282, EC 1.1.1.1
   5beta-Cholestane-3alpha,7alpha,26-triol + NAD ⇌ NADH + H+ + 3alpha,7alpha-Dihydroxy-5beta-cholestan-26-al  (cytosol)
   Genes: ene:ENT_01630 or reh:H16_B1699

49. 3alpha,7alpha-Dihydroxy-5beta-cholestan-26-al:NAD+ oxidoreductase, EC 1.2.1.3
   3alpha,7alpha-Dihydroxy-5beta-cholestan-26-al + H2O + NAD ⇌ 3alpha,7alpha-Dihydroxy-5beta-cholestanate + NADH + 2 H+  (cytosol)
   Genes: sam:MW1861 or sau:SA0162 or sam:MW2046

50. GDP-mannose:D-Glc-beta-(1->4)-Glc-alpha-1-diphospho-ditrans,octacis-undecaprenol 3-alpha-mannosyltransferase, EC 2.4.1.252
   D-Glc-beta-(1->4)-Glc-alpha-1-diphospho-ditrans,octacis-undecaprenol + GDP-mannose ⇌ D-Man-alpha-(1->3)-D-Glc-beta-(1->4)-D-Glc-alpha-1-diphospho-ditrans,octacis-undecaprenol + GDP  (cytosol)
   Genes: prd:F7984_04750 or fes:HER31_17020

51. Glucose 6-Phosphate Dehydrogenase (G6P-A), EC 1.1.1.49
   NADP + 6-O-phosphonato-alpha-D-glucopyranose ⇌ NADPH + H+ + 6-phospho-D-glucono-1-5-lactone  (cytosol)
   Genes: sau:SA1336

52. Histidinol dehydrogenase, EC 1.1.1.23
   H2O + 2 NAD + L-Histidinol ⇌ 2 NADH + 3 H+ + L-Histidine  (cytosol)
   Genes: saa:SAUSA300_2611

53. N-acyl-L-homoserine-lactone lactonohydrolase, EC 3.1.1.81
   N-Acyl-L-homoserine lactone + H2O ⇌ N-Acyl-L-homoserine + H+  (cytosol)
   Genes: aprs:BI364_15345

54. Dihydrolipoyllysine-Residue (2-Methylpropanoyl)Transferase, Isovaleryl-Coa Forming, EC 2.3.1.168
   S-(3-Methylbutanoyl)-dihydrolipoamide + CoA ⇌ Isovaleryl-CoA + Dihydrolipoamide  (cytosol)
   Genes: sao:SAOUHSC_01611

55. Dihydrolipoamide Dehydrogenase, EC 1.8.1.4
   NAD + Dihydrolipoamide ⇌ NADH + H+ + Lipoamide  (cytosol)
   Genes: grc:GI584_10235 or sau:SA0946 or sau:SA1349

56. 3-Methyl-2-Oxobutanoate:Lipoamide Oxidoreductase(Decarboxylating And Acceptor-2-Methylpropanoylating), EC 1.2.4.4
   3-Methyl-2-oxobutanoate + Lipoamide + H+ → S-(2-Methylpropionyl)-dihydrolipoamide + CO2  (cytosol)
   Genes: sta:STHERM_c19760 or sac:SACOL1561 or sau:SA1348

57. 2-oxoisovalerate dehydrogenase, putative / 3-methyl-2-oxobutanoate dehydrogenase, putative / branched-chain alpha-keto acid dehydrogenase E1 alpha subunit, putative, EC 1.2.4.4
   2-Oxo-3-methylvalerate + H+ + Lipoamide ⇌ S-(2-Methylbutanoyl)-dihydrolipoamide + CO2  (cytosol)
   Genes: sta:STHERM_c19760 or sac:SACOL1561 or sau:SA1348

58. Dihydrolipoyllysine-Residue (2-Methylpropanoyl)Transferase, 2-Methylbutanoyl-Coa Forming, EC 2.3.1.168
   CoA + S-(2-Methylbutanoyl)-dihydrolipoamide ⇌ 2-Methylbutyryl-CoA + Dihydrolipoamide  (cytosol)
   Genes: sao:SAOUHSC_01611

59. (5-L-Glutamyl)-Peptide:Se-Methylselenocysteine 5-Glutamyltransferase, EC 2.3.2.2
   Se-Methylselenocysteine + (5-L-Glutamyl)-peptide ⇌ 5-L-Glutamyl-Se-methylselenocysteine + Peptide  (cytosol)
   Genes: sau:SA0202

60. gamma-glutamyltranspeptidase family protein, EC 2.3.2.2
   Leukotriene C4 + H2O ⇌ LTD4 + 2-Aminoglutaric acid  (cytosol)
   Genes: sau:SA0202

61. Gamma Glutamyl Beta Aminopropiononitrile Amidohydrolase
   2-Aminoglutaric acid + H+ + L-3-Cyanoalanine → gamma-Glutamyl-3-aminopropiononitrile + H2O + CO2  (cytosol)
   Genes: sau:SA0202

62. Aconitate Hydratase, Glyoxysome, EC 4.2.1.3
   Citrate ⇌ Isocitrate  (cytosol)
   Genes: sau:SA1184

63. Cyanoglycoside glucohydrolase, EC 3.2.1.21
   Cyanoglycoside + H2O ⇌ Cyanohydrin + D-Glucose  (cytosol)
   Genes: mfol:DXT68_14260

64. Farnesyl-Diphosphate:Farnesyl-Diphosphate Farnesyltransferase (4,4'-Diapophytoene Forming), EC 2.5.1.96
   2 Farnesyldiphosphate → 2 PPi + 2 H+ + Dehydrosqualene  (cytosol)
   Genes: sam:MW2483

65. 4-Carboxy-4-hydroxy-2-oxoadipate hydro-lyase, EC 4.2.1.80
   4-Carboxy-4-hydroxy-2-oxoadipate ⇌ 4-Carboxy-2-oxo-3-hexenedioate + H2O  (cytosol)
   Genes: ebw:BWG_0239

66. DNA replication
   dATP + 0.5 dCTP + TTP + 0.5 dGTP + 4 ATP + H2O → DNA replication + 4 ADP + 4 Phosphate + PPi  (cytosol)

67. ubiquinol:O2 oxidoreductase, EC 1.10.3.10, 1.10.3.11
   O2 + 2 QH2 → 2 H2O + 2 Q  (cytosol)

68. Glycerol-3-Phosphate: Acyl-Coa Acyltransferase (16:0), EC 2.3.1.15
   H+ + Glycerol-3-phosphate + Palmitoyl-CoA → 1-hexadecanoyl-sn-glycerol 3-phosphate + CoA  (cytosol)

69. palmitoyl-1-acylglycerol-3-phosphate O-acyltransferase, EC 2.3.1.51
   Palmitoyl-CoA + 1-hexadecanoyl-sn-glycerol 3-phosphate → CoA + 1,2-dihexadecanoyl-sn-glycerol 3-phosphate  (cytosol)

70. Phosphatidate phosphatase (n-C16:0), EC 3.1.3.4
   1,2-dihexadecanoyl-sn-glycerol 3-phosphate + H2O → Phosphate + H+ + 1,2-Diacyl-sn-glycerol dihexadecanoyl  (cytosol)

71. palmitoyl-UDP-glucosyltransferase (monoglucosyl)
   1,2-Diacyl-sn-glycerol dihexadecanoyl + UDP-glucose → UDP + Monoglucosyl-1,2 dipalmitoylglycerol  (cytosol)

72. Lipid composition
   0.005 Phosphatidylglycerophosphate ditetradecanoyl + 0.005 Phosphatidylglycerophosphate dihexadecanoyl + 0.005 Phosphatidylglycerol dioctadecanoyl + 0.005 Diglucosyl-1,2 dipalmitoylglycerol + 0.005 Diglucosyl-1,2 dimyristoylglycerol + 0.005 Monoglucosyl-1,2 dipalmitoylglycerol + 0.005 Monoglucosyl-1,2 dimyristoylglycerol → Lipid  (cytosol)

73. palmitoyl-UDP-glucosyltransferase (diglucosyl)
   UDP-glucose + Monoglucosyl-1,2 dipalmitoylglycerol → UDP + Diglucosyl-1,2 dipalmitoylglycerol  (cytosol)

74. CDP-diacylglycerol synthetase (n-C16:0), EC 2.7.7.41
   CTP + 1,2-dihexadecanoyl-sn-glycerol 3-phosphate → PPi + H+ + CDP-1,2-dihexadecanoylglycerol  (cytosol)

75. Phosphatidylglycerol synthase (n-C16:0), EC 2.7.8.5
   CDP-1,2-dihexadecanoylglycerol + Glycerol-3-phosphate → CMP + Phosphatidylglycerophosphate dihexadecanoyl  (cytosol)

76. Teichoic acid biosynthesis
   N-Acetyl-beta-D-mannosaminyl-1,4-N-acetyl-D- glucosaminyldiphosphoundecaprenol + CDPglycerol → Teichoic acid + CMP  (cytosol)

77. Gram positive cell wall biosynthesis
   0.05 Teichoic acid + 1.5 generic peptidoglycan (mass) → Cell Wall polymer  (cytosol)

78. nitric oxide, NADPH2:oxygen oxidoreductase, EC 1.14.12.17
   NADPH + 2 O2 + 2 NO → NADP + H+ + 2 Nitrate  (cytosol)

79. RNA transcription
   0.5 CTP + 0.5 UTP + 2 ATP + 0.5 GTP + H2O → RNA transcription + 2 ADP + 2 Phosphate + PPi  (cytosol)

80. Fatty Acid Biosynthesis (N-C18:0)
   16 NADPH + 15 H+ + Acetoacetyl-ACP + 7 Malonyl-acyl-carrierprotein- → 8 H2O + 16 NADP + 7 CO2 + 7 ACP + Octadecanoyl-ACP  (cytosol)

81. 1-octadecanoyl-sn-glycerol 3-phosphate O-acyltransferase (n-C18:0), EC 2.3.1.51
   1-octadecanoyl-sn-glycerol 3-phosphate + Octadecanoyl-ACP + 2 H+ → 1,2-dioctadecanoyl-sn-glycerol 3-phosphate + ACP  (cytosol)

82. CDP-diacylglycerol synthetase (n-C18:0), EC 2.7.7.41
   CTP + 1,2-dioctadecanoyl-sn-glycerol 3-phosphate → PPi + H+ + CDP-1,2-dioctadecanoylglycerol  (cytosol)

83. Phosphatidylglycerol synthase (n-C18:0), EC 2.7.8.5
   CDP-1,2-dioctadecanoylglycerol + Glycerol-3-phosphate → Phosphatidylglycerophosphate dioctadecanoyl + CMP  (cytosol)

84. phosphatidylglycerol phosphate phosphatase (n-C18:0), EC 3.1.3.27
   H2O + Phosphatidylglycerophosphate dioctadecanoyl → Phosphate + H+ + Phosphatidylglycerol dioctadecanoyl  (cytosol)

85. glycerol-3-phosphate acyltransferase (C18:0), EC 2.3.1.15
   H+ + Glycerol-3-phosphate + Octadecanoyl-ACP → ACP + 1-octadecanoyl-sn-glycerol 3-phosphate  (cytosol)

86. glycerol-3-phosphate acyltransferase (C14:0), EC 2.3.1.15
   Glycerol-3-phosphate + Myristoyl-ACP → ACP + 1-tetradecanoyl-sn-glycerol 3-phosphate  (cytosol)

87. 1-tetradecanoyl-sn-glycerol 3-phosphate O-acyltransferase (n-C14:0), EC 2.3.1.51
   1-tetradecanoyl-sn-glycerol 3-phosphate + H+ + Myristoyl-ACP → 1,2-ditetradecanoyl-sn-glycerol 3-phosphate + ACP  (cytosol)

88. CDP-diacylglycerol synthetase (n-C14:0), EC 2.7.7.41
   CTP + 1,2-ditetradecanoyl-sn-glycerol 3-phosphate → CDP-1,2-ditetradecanoylglycerol + PPi + H+  (cytosol)

89. Phosphatidylglycerol synthase (n-C14:0), EC 2.7.8.5
   Glycerol-3-phosphate + CDP-1,2-ditetradecanoylglycerol → CMP + Phosphatidylglycerophosphate ditetradecanoyl  (cytosol)

90. Phosphatidate phosphatase (n-C14:0), EC 3.1.3.4
   H2O + 1,2-ditetradecanoyl-sn-glycerol 3-phosphate → Phosphate + H+ + 1,2-Diacyl-sn-glycerol ditetradecanoyl  (cytosol)

91. myristoyl-UDP-glucosyltransferase (monoglucosyl)
   1,2-Diacyl-sn-glycerol ditetradecanoyl + UDP-glucose → UDP + Monoglucosyl-1,2 dimyristoylglycerol  (cytosol)

92. myristoyl-UDP-glucosyltransferase (diglucosyl)
   UDP-glucose + Monoglucosyl-1,2 dimyristoylglycerol → UDP + Diglucosyl-1,2 dimyristoylglycerol  (cytosol)

93. 4-amino-2-methyl-5-phosphomethylpyrimidine synthetase
   H2O + NAD + AIR → NADH + 2 Formate + 3 H+ + 4-Amino-5-phosphomethyl-2-methylpyrimidine  (cytosol)

94. Peptidoglycan synthesis
   Undecaprenyl-diphospho-N-acetylmuramoyl-(N-acetylglucosamine)-L-alanyl-gamma-D-glutamyl-L-lysyl-D-alanyl-D-alanine + Undecaprenyl-diphospho-N-acetylmuramoyl--N-acetylglucosamine-L-ala-D-glu-meso-2-6-diaminopimeloyl-D-ala-D-ala + 4 ATP + H2O → generic peptidoglycan (mass) + Bactoprenyl diphosphate + 0.5 D-Alanine + 4 ADP + 4 Phosphate  (cytosol)

95. Cofactor Pool
   0.005 Mn2+ + 0.005 Na+ + 0.005 Ca2+ + 0.005 BIOT + 0.005 PAN + 0.005 Pyridoxol + 0.005 Folate + 0.005 Nicotinamide + 0.005 ABEE + 0.005 Riboflavin + 0.005 Thiamin + 0.005 Co2+ + 0.005 Mg + 0.005 Fe2+ + 0.005 K+ + 0.005 Cl- + 0.005 Acetyl-CoA + 0.0005 CoA + 0.0005 FAD + 0.005 NAD + 0.005 NADH + 0.005 NADP + 0.005 NADPH + 0.005 ATP + 0.005 ADP + 0.5 Phosphate + 0.005 PPi + 0.005 GTP + 0.005 GDP → Cofactor Pool  (cytosol)

96. Nitric Oxide,Nad(P)H:Oxygen Oxidoreductase, EC 1.14.12.17
   NADH-P-OR-NOP + 2 O2 + 2 NO → NAD(P)+ + H+ + 2 Nitrate  (cytosol)

97. Acetyl-Coa Carboxylase (Biotin-Dependent), EC 6.4.1.2
   Carboxybiotin-carboxyl-carrier protein + Acetyl-CoA ⇌ Malonyl-CoA + Holo-[carboxylase]  (cytosol)
   Genes: sau:SA1523 or sau:SA1522

98. B-Ketoacyl Synthetase (Palmitate, N-C16:0)
   14 NADPH + Acetyl-CoA + 20 H+ + 7 Malonyl-CoA → 6 H2O + 14 NADP + 8 CoA + 7 CO2 + Palmitate  (cytosol)

99. biotin carboxylase, EC 6.3.4.14
   ATP + H2CO3 + Holo-[carboxylase] ⇌ ADP + Phosphate + H+ + Carboxybiotin-carboxyl-carrier protein  (cytosol)
   Genes: sau:SA1357 or sau:SA1434

Genes: bfs:BF9343_2695, pbor:BSF38_00473, sau:SA1132, sau:SA1131, llm:llmg_2331, suw:SATW20_00550, sac:SACOL2043, sud:ST398NM01_2268, sau:SA1860, sam:MW1964, sta:STHERM_c19760, sac:SACOL1561, sau:SA1348, sau:SA0131, sau:SA1940, sau:SA1170, rsa:RSal33209_0845, saun:SAKOR_00356, wen:wHa_01880, rir:BN877_I1276, gtl:EP073_00665, emt:CPZ25_011810, apai:APAC_0499, mev:Metev_1159, hmr:Hipma_0333, tjr:TherJR_1765, cad:Curi_c28900, mzi:HWN40_09105, sau:SA1465, psf:PSE_3210, sam:MW1861, sau:SA0162, sam:MW2046, bmyo:BG05_2706, pdh:B9T62_06150, swa:A284_10550, mii:BTJ40_11310, dat:HRM2_10850, aae:aq_1630, kst:KSMBR1_2007, suz:MS7_1710, carc:NY10_1407, sesp:BN6_39490, sau:SA0471, fph:Fphi_1863, sam:MW1571, grc:GI584_10235, sau:SA0946, sau:SA1349, suu:M013TW_2598, bmyc:DJ92_1849, sau:SA0943-1, sau:SA0944, slg:SLGD_02235, thl:TEH_17920, cdj:BFC22_03470, bcy:Bcer98_3449, dpm:FNV33_04275, tpz:Tph_c18470, lbh:Lbuc_1998, sau:SA1458, dfg:B0537_14065, dak:DaAHT2_2074, sau:SA1290, taci:TDSAC_1224, cbb:CLD_2374, sau:SA1236, mmw:Mmwyl1_0493, vei:Veis_0353, lagg:B0E33_10030, dfs:HGD76_03640, cyc:PCC7424_2942, aoz:HUE56_19560, pmob:HG718_01310, pcay:FRD00_13355, bju:BJ6T_83700, gur:Gura_3828, sac:SACOL0251, sau:SA0894, rhj:HZY79_12550, suz:MS7_0156, nid:NPIRD3C_0021, puv:PUV_23990, sau:SA0123, fra:Francci3_0224, baco:OXB_0094, metg:HT051_00430, pmz:HMPREF0659_A5818, sau:SA0869, sau:SA1523, sau:SA1522, sav:SAV2200, arm:ART_3754, req:REQ_12270, elp:P12B_c1661, sam:MW2318, sue:SAOV_2442c, sac:SACOL2392, sau:SA0785, sau:SA2348, sam:MW1728, sau:SA0911, sau:SA0912, sau:SA0910, sau:SA0913, sau:SA2400, sau:SA2155, ene:ENT_01630, reh:H16_B1699, prd:F7984_04750, fes:HER31_17020, sau:SA1336, saa:SAUSA300_2611, sau:SA1357, sau:SA1434, aprs:BI364_15345, sao:SAOUHSC_01611, sau:SA0202, sau:SA1184, mfol:DXT68_14260, sam:MW2483, ebw:BWG_0239